Glycerophospholipid metabolism in Helicobacter pylori oki673
Subsystem of 1382925.3 (emmamglass/reconstructor), a genome-scale metabolic model of Helicobacter pylori oki673. It holds 15 reactions and 10 genes.
The model file names no subsystems; reactions are grouped by the subsystem or pathway that their identifiers have in BiGG, VMH, KEGG or MetaCyc, so a group may be only a fragment of its pathway.
Gene identifiers with a prefix, such as hpye:HPOKI154_04900, appear to be sequence matches in KEGG and can belong to other species.

- NAD + Glycerol-3-phosphate <-> NADH + Glycerone-phosphate + H+ in the cytosol. 1.1.1.8-RXN (EC 1.1.1.94), encoded by hpye:HPOKI154_04900.
- NADP + Glycerol-3-phosphate <-> NADPH + H+ + Glycerone-phosphate in the cytosol. Glycerol-3-Phosphate Dehydrogenase (Nad(P)+)-(Nadp) (EC 1.1.1.94), encoded by hpye:HPOKI154_04900.
- ps_BS + H+ <-> Phosphatidylethanolamine + CO2 in the cytosol. Phsophatidyl-L-serine carboxy-lyase (EC 4.1.1.65), encoded by lbj:LBJ_1632 or hpyg:HPOKI673_06855.
- H2O + Phosphatidylethanolamine <-> H+ + Aminoethanol + 1,2-diacyl-sn-glycerol 3-phosphate in the cytosol. Phosphatidylethanolamine phosphatidohydrolase (EC 3.1.4.4), encoded by hmr:Hipma_0927.
- CDP-diacylglycerol + H2O <-> CMP + 1,2-diacyl-sn-glycerol 3-phosphate + 2 H+ in the cytosol. CDPdiacylglycerol phosphatidylhydrolase (EC 3.6.1.26), encoded by hpyg:HPOKI673_04420.
- Lecithin + H2O <-> Choline + H+ + 1,2-diacyl-sn-glycerol 3-phosphate in the cytosol. Phosphatidylcholine phosphatidohydrolase (EC 3.1.4.4), encoded by hmr:Hipma_0927.
- CTP + 1,2-diacyl-sn-glycerol 3-phosphate <-> PPi + CDP-diacylglycerol in the cytosol. CTP:phosphatidate cytidyltransferase (EC 2.7.7.41), encoded by hpyg:HPOKI673_01165.
- Glycerol-3-phosphate + CDP-diacylglycerol <-> CMP + H+ + Phosphatidylglycerophosphate in the cytosol. CDPdiacylglycerol:sn-glycerol-3-phosphate 3-phosphatidyltransferase (EC 2.7.8.5), encoded by hpye:HPOKI154_02265.
- Phosphatidylglycerophosphate + H2O <-> Phosphatidylglycerol + Phosphate in the cytosol. Phosphatidylglycerophosphate phosphohydrolase (EC 3.1.3.27), encoded by hpyg:HPOKI673_03720.
- 2 Phosphatidylglycerol <-> Glycerol + Cardiolipin in the cytosol. cardiolipin synthase (EC 2.7.8.-), encoded by acit:HPK19_19135.
- H2O + Phosphatidylethanolamine <-> L-2-Lysophosphatidylethanolamine + Carboxylic acid + H+ in the cytosol. Phosphatidylethanolamine 2-acylhydrolase (EC 3.1.1.4), encoded by hpyg:HPOKI673_02695.
- H2O + ps_BS <-> 2-Acyl-sn-glycero-3-phosphoserine + Carboxylic acid + H+ in the cytosol. Phosphatidylserine 1-acylhydrolase (EC 3.1.1.32), encoded by hpyg:HPOKI673_02695.
- H2O + Phosphatidylethanolamine <-> L-1-Lysophosphatidylethanolamine + Carboxylic acid + H+ in the cytosol. Phosphatidylethanolamine 1-acylhydrolase (EC 3.1.1.32), encoded by hpyg:HPOKI673_02695.
- H2O + Lecithin <-> Fatty acid + H+ + 2-Lysolecithin in the cytosol. Phosphatidylcholine 2-acylhydrolase (EC 3.1.1.4), encoded by hpyg:HPOKI673_02695.
- H2O + Lecithin <-> 3-Lysolecithin + H+ + Fatty acid in the cytosol. Phosphatidylcholine 1-acylhydrolase (EC 3.1.1.32), encoded by hpyg:HPOKI673_02695.